Peptidoglycan biosynthesis in Erysipelotrichaceae bacterium 5 2 54FAA / [Eubacterium] sp. 3 1 31 (metagenomic species pangenome msp_0334)
Subsystem of Gut microbiome atlas model msp_0334, a genome-scale metabolic model of Erysipelotrichaceae bacterium 5 2 54FAA / [Eubacterium] sp. 3 1 31 (metagenomic species pangenome msp_0334). It holds 9 reactions.
The model file names no subsystems; reactions are grouped by the subsystem or pathway that their identifiers have in BiGG, VMH, KEGG or MetaCyc, so a group may be only a fragment of its pathway.

reaction | equation | compartment | EC | gene rule | PMID
rxn03140: UDP-N-acetylmuramoyl-L-alanyl-D-glutamyl-L-lysine:alanyl-D-alanine | ATP + Ala-Ala + UDP-N-acetylmuramoyl-L-alanyl-D-glutamyl-L-lysine => ADP + Phosphate + H+ + UDP-N-acetylmuramoyl-L-alanyl-D-glutamyl-L-lysyl-D-alanyl-D-alanine | cytosol | 6.3.2.10 | - | -
rxn03141: UDP-N-acetylmuramoyl-L-alanyl-D-glutamyl-L-lysine:alanyl-D-alanine | ATP + Ala-Ala + UDP-N-acetylmuramoyl-L-alanyl-gamma-D-glutamyl-L-lysine => ADP + Phosphate + H+ + UDPMurAc(oyl-L-Ala-D-gamma-Glu-L-Lys-D-Ala-D-Ala) | cytosol | 6.3.2.10 | - | -
rxn03903: UDPMurAc(oyl-L-Ala-D-gamma-Glu-L-Lys-D-Ala-D-Ala):undecaprenyl- | Undecaprenylphosphate + UDPMurAc(oyl-L-Ala-D-gamma-Glu-L-Lys-D-Ala-D-Ala) <=> UMP + MurAc(oyl-L-Ala-D-gamma-Glu-L-Lys-D-Ala-D-Ala)-diphospho- undecaprenol | cytosol | 2.7.8.13 | - | -
rxn03904: UDPMurAc(oyl-L-Ala-D-gamma-Glu-L-Lys-D-Ala-D-Ala):undecaprenyl- | Undecaprenylphosphate + UDP-N-acetylmuramoyl-L-alanyl-D-glutamyl-6-carboxy-L-lysyl-D-alanyl- D-alanine <=> UMP + Undecaprenyl-diphospho-N-acetylmuramoyl-L-alanyl-D-glutamyl-meso-2-6-diaminopimeloyl-D-alanyl-D-alanine | cytosol | 2.7.8.13 | - | -
rxn03408: UDP-N-acetylglucosamine-N-acetylmuramyl-(pentapeptide)pyrophosphoryl-undecaprenol N-acetylglucosamine transferase | UDP-N-acetylglucosamine + Undecaprenyl-diphospho-N-acetylmuramoyl-L-alanyl-D-glutamyl-meso-2-6-diaminopimeloyl-D-alanyl-D-alanine <=> UDP + Undecaprenyl-diphospho-N-acetylmuramoyl--N-acetylglucosamine-L-ala-D-glu-meso-2-6-diaminopimeloyl-D-ala-D-ala | cytosol | 2.4.1.227 | - | -
rxn03933: UDP-N-acetylglucosamine-N-acetylmuramyl-(pentapeptide)pyrophosphoryl-undecaprenol N-acetylglucosamine transferase | UDP-N-acetylglucosamine + MurAc(oyl-L-Ala-D-gamma-Glu-L-Lys-D-Ala-D-Ala)-diphospho- undecaprenol <=> UDP + Undecaprenyl-diphospho-N-acetylmuramoyl-(N-acetylglucosamine)-L-alanyl-gamma-D-glutamyl-L-lysyl-D-alanyl-D-alanine | cytosol | 2.4.1.227 | - | -
rxn03407: Undecaprenyl-diphospho-N-acetylmuramoyl-(N-acetylglucosamine)- | ATP + NH3 + Undecaprenyl-diphospho-N-acetylmuramoyl-(N-acetylglucosamine)-L-alanyl-gamma-D-glutamyl-L-lysyl-D-alanyl-D-alanine => ADP + Phosphate + H+ + Undecaprenyl-diphospho-N-acetylmuramoyl-(N-acetylglucosamine)-L-alanyl-D-isoglutaminyl-L-lysyl-D-alanyl-D-alanine | cytosol | 6.3.1.2 | - | -
rxn03900: ATP:undecaprenol phosphotransferase | ATP + Undecaprenol => ADP + Undecaprenylphosphate | cytosol | 2.7.1.66 | - | -
rxn03901: Undecaprenyl-diphosphate phosphohydrolase | H2O + Bactoprenyl diphosphate => Phosphate + H+ + Undecaprenylphosphate | cytosol | 3.6.1.27 | - | -